Reactions with no subsystem in Pseudocoprococcus catus (part 2 of 3)
Subsystem of Coprococcus_catus_GD7_fna_assembly_RAST_fbamodel_SEED_model (hzauzqy/Exogenous-Nutrients), a genome-scale metabolic model of Pseudocoprococcus catus. It holds 225 reactions and 200 genes.

69. phosphatidylglycerol phosphate phosphatase (n-C18:0) (rxn09106_c0), EC 3.1.3.27
   H2O + Phosphatidylglycerophosphate dioctadecanoyl → H+ + Phosphate + Phosphatidylglycerol dioctadecanoyl  (cytosol_0)
   Genes: unknown gene

70. stearoyl-cardiolipin synthase (rxn10336_c0)
   2 Phosphatidylglycerol dioctadecanoyl → Glycerol + Stearoylcardiolipin (B. subtilis)  (cytosol_0)
   Genes: unknown gene

71. Lysophospholipase L2 (2-acylglycerophosphotidate, n-C16:0) (rxn08820_c0), EC 3.1.1.5
   H2O + 2-hexadecanoyl-sn-glycerol 3-phosphate ⇌ 2 H+ + Glycerol-3-phosphate + Palmitate  (cytosol_0)
   Genes: COBRAProtein209 [Coprococcus_catus_GD7.fna_assembly.RAST.CDS.658]

72. Lysophospholipase L2 (2-acylglycerophosphotidate, n-C14:0) (rxn08818_c0), EC 3.1.1.5
   H2O + 2-tetradecanoyl-sn-glycerol 3-phosphate ⇌ 2 H+ + Glycerol-3-phosphate + Myristic acid  (cytosol_0)
   Genes: COBRAProtein209 [Coprococcus_catus_GD7.fna_assembly.RAST.CDS.658]

73. Glycerophosphodiester phosphodiesterase (Glycerophosphoserine) (rxn08668_c0), EC 3.1.4.46
   H2O + Glycerophosphoserine ⇌ H+ + L-Serine + Glycerol-3-phosphate  (cytosol_0)
   Genes: COBRAProtein275 [Coprococcus_catus_GD7.fna_assembly.RAST.CDS.2028] or COBRAProtein276 [Coprococcus_catus_GD7.fna_assembly.RAST.CDS.595]

74. Phosphatidylserine syntase (n-C18:0) (rxn09210_c0), EC 2.7.8.8
   L-Serine + CDP-1,2-dioctadecanoylglycerol → 2 H+ + CMP + phosphatidylserine dioctadecanoyl  (cytosol_0)
   Genes: unknown gene

75. Phosphatidylserine decarboxylase (n-C18:0) (rxn09202_c0), EC 4.1.1.65
   2 H+ + phosphatidylserine dioctadecanoyl → CO2 + phosphatidylethanolamine dioctadecanoyl  (cytosol_0)
   Genes: unknown gene

76. anteisoheptadecanoyl-CDPdiacylglycerol:sn-glycerol-3-phosphate 3-phosphatidyltransferase (rxn10260_c0), EC 2.7.8.5
   Glycerol-3-phosphate + CDP-1,2-dianteisoheptadecanoylglycerol ⇌ CMP + Dianteisoheptadecanoylphosphatidylglycerophosphate  (cytosol_0)
   Genes: COBRAProtein218 [Coprococcus_catus_GD7.fna_assembly.RAST.CDS.2033]

77. Phosphatidylglycerol synthase (n-C14:0) (rxn09109_c0), EC 2.7.8.5
   Glycerol-3-phosphate + CDP-1,2-ditetradecanoylglycerol ⇌ CMP + Phosphatidylglycerophosphate ditetradecanoyl  (cytosol_0)
   Genes: COBRAProtein218 [Coprococcus_catus_GD7.fna_assembly.RAST.CDS.2033]

78. isoheptadecanoyl-CDPdiacylglycerol:sn-glycerol-3-phosphate 3-phosphatidyltransferase (rxn10259_c0), EC 2.7.8.5
   Glycerol-3-phosphate + CDP-1,2-diisoheptadecanoylglycerol ⇌ CMP + Diisoheptadecanoylphosphatidylglycerophosphate  (cytosol_0)
   Genes: COBRAProtein218 [Coprococcus_catus_GD7.fna_assembly.RAST.CDS.2033]

79. glycerol-3-phosphate acyltransferase (C16:0) (rxn08549_c0), EC 2.3.1.15
   2 H+ + Glycerol-3-phosphate + Palmitoyl-ACP → ACP + 1-hexadecanoyl-sn-glycerol 3-phosphate  (cytosol_0)
   Genes: COBRAProtein271 [Coprococcus_catus_GD7.fna_assembly.RAST.CDS.2477] or COBRAProtein270 [Coprococcus_catus_GD7.fna_assembly.RAST.CDS.1673]

80. 1-hexadecanoyl-sn-glycerol 3-phosphate O-acyltransferase (n-C16:0) (rxn08086_c0), EC 2.3.1.51
   H+ + 1-hexadecanoyl-sn-glycerol 3-phosphate + Palmitoyl-ACP → ACP + 1,2-dihexadecanoyl-sn-glycerol 3-phosphate  (cytosol_0)
   Genes: COBRAProtein221 [Coprococcus_catus_GD7.fna_assembly.RAST.CDS.3336]

81. CDP-diacylglycerol synthetase (n-C16:0) (rxn08309_c0), EC 2.7.7.41
   CTP + 1,2-dihexadecanoyl-sn-glycerol 3-phosphate → PPi + H+ + CDP-1,2-dihexadecanoylglycerol  (cytosol_0)
   Genes: COBRAProtein222 [Coprococcus_catus_GD7.fna_assembly.RAST.CDS.3038]

82. palmitoyl-1-acylglycerol-3-phosphate O-acyltransferase (rxn10211_c0), EC 2.3.1.51
   1-hexadecanoyl-sn-glycerol 3-phosphate + Palmitoyl-CoA → CoA + 1,2-dihexadecanoyl-sn-glycerol 3-phosphate  (cytosol_0)
   Genes: COBRAProtein221 [Coprococcus_catus_GD7.fna_assembly.RAST.CDS.3336]

83. Lysophospholipase L1 (2-acylglycerophosphotidate, n-C16:1) (periplasm) (rxn08800_c0), EC 3.1.1.5
   H2O + 1-hexadec-9-enoyl-sn-glycerol 3-phosphate ⇌ 2 H+ + hexadecenoate + Glycerol-3-phosphate  (cytosol_0)
   Genes: COBRAProtein209 [Coprococcus_catus_GD7.fna_assembly.RAST.CDS.658]

84. isotetradecanoyl-CDPdiacylglycerol:sn-glycerol-3-phosphate 3-phosphatidyltransferase (rxn10261_c0), EC 2.7.8.5
   Glycerol-3-phosphate + CDP-1,2-diisotetradecanoylglycerol ⇌ CMP + Diisotetradecanoylphosphatidylglycerophosphate  (cytosol_0)
   Genes: COBRAProtein218 [Coprococcus_catus_GD7.fna_assembly.RAST.CDS.2033]

85. Lysophospholipase L1 (2-acylglycerophosphotidate, n-C14:0) (periplasm) (rxn08797_c0), EC 3.1.1.5
   H2O + 1-tetradecanoyl-sn-glycerol 3-phosphate ⇌ H+ + Glycerol-3-phosphate + Myristic acid  (cytosol_0)
   Genes: COBRAProtein209 [Coprococcus_catus_GD7.fna_assembly.RAST.CDS.658]

86. Phosphatidylglycerol synthase (n-C12:0) (rxn09108_c0), EC 2.7.8.5
   Glycerol-3-phosphate + CDP-1,2-didodecanoylglycerol ⇌ CMP + Phosphatidylglycerophosphate didodecanoyl  (cytosol_0)
   Genes: COBRAProtein218 [Coprococcus_catus_GD7.fna_assembly.RAST.CDS.2033]

87. Phosphatidylglycerol synthase (n-C16:1) (rxn09112_c0), EC 2.7.8.5
   Glycerol-3-phosphate + CDP-1,2-dihexadec-9-enoylglycerol ⇌ CMP + Phosphatidylglycerophosphate dihexadec-9-enoyl  (cytosol_0)
   Genes: COBRAProtein218 [Coprococcus_catus_GD7.fna_assembly.RAST.CDS.2033]

88. Lysophospholipase L2 (2-acylglycerophosphoethanolamine, n-C14:0) (rxn08839_c0), EC 3.1.1.5
   H2O + 2-Acyl-sn-glycero-3-phosphoethanolamine tetradecanoyl ⇌ H+ + Glycerophosphoethanolamine + Myristic acid  (cytosol_0)
   Genes: COBRAProtein209 [Coprococcus_catus_GD7.fna_assembly.RAST.CDS.658]

89. Lysophospholipase L2 (2-acylglycerophosphoethanolamine, n-C18:1) (rxn08844_c0), EC 3.1.1.5
   H2O + 2-Acyl-sn-glycero-3-phosphoethanolamine octadec-11-enoyl ⇌ H+ + Glycerophosphoethanolamine + octadecenoate  (cytosol_0)
   Genes: COBRAProtein209 [Coprococcus_catus_GD7.fna_assembly.RAST.CDS.658]

90. Lysophospholipase L2 (2-acylglycerophosphoethanolamine, n-C18:0) (rxn08843_c0), EC 3.1.1.5
   H2O + 2-Acyl-sn-glycero-3-phosphoethanolamine (n-C18:0) ⇌ H+ + Glycerophosphoethanolamine + ocdca  (cytosol_0)
   Genes: COBRAProtein209 [Coprococcus_catus_GD7.fna_assembly.RAST.CDS.658]

91. Lysophospholipase L1 (2-acylglycerophosphoethanolamine, n-C14:0) (periplasm) (rxn08804_c0), EC 3.1.1.5
   H2O + 1-Acyl-sn-glycero-3-phosphoethanolamine tetradecanoyl ⇌ H+ + Glycerophosphoethanolamine + Myristic acid  (cytosol_0)
   Genes: COBRAProtein209 [Coprococcus_catus_GD7.fna_assembly.RAST.CDS.658]

92. Lysophospholipase L1 (2-acylglycerophosphoethanolamine, n-C12:0) (periplasm) (rxn08803_c0), EC 3.1.1.5
   H2O + 1-Acyl-sn-glycero-3-phosphoethanolamine dodecanoyl ⇌ H+ + Glycerophosphoethanolamine + ddca  (cytosol_0)
   Genes: COBRAProtein209 [Coprococcus_catus_GD7.fna_assembly.RAST.CDS.658]

93. Lysophospholipase L1 (2-acylglycerophosphoethanolamine, n-C16:0) (periplasm) (rxn08806_c0), EC 3.1.1.5
   H2O + 1-Acyl-sn-glycero-3-phosphoethanolamine hexadecanoyl ⇌ H+ + Glycerophosphoethanolamine + Palmitate  (cytosol_0)
   Genes: COBRAProtein209 [Coprococcus_catus_GD7.fna_assembly.RAST.CDS.658]

94. Lysophospholipase L1 (2-acylglycerophosphoglycerol, n-C16:0) (periplasm) (rxn08813_c0), EC 3.1.1.5
   H2O + 1-Acyl-sn-glycero-3-phosphoglycerol hexadecanoyl ⇌ H+ + Glycerophosphoglycerol + Palmitate  (cytosol_0)
   Genes: COBRAProtein209 [Coprococcus_catus_GD7.fna_assembly.RAST.CDS.658]

95. Lysophospholipase L2 (2-acylglycerophosphoglycerol, n-C16:0) (rxn08848_c0), EC 3.1.1.5
   H2O + 2-Acyl-sn-glycero-3-phosphoglycerol hexadecanoyl ⇌ H+ + Glycerophosphoglycerol + Palmitate  (cytosol_0)
   Genes: COBRAProtein209 [Coprococcus_catus_GD7.fna_assembly.RAST.CDS.658]

96. Glycerophosphodiester phosphodiesterase (Glycerophosphoglycerol) (rxn08669_c0), EC 3.1.4.46
   H2O + Glycerophosphoglycerol → H+ + Glycerol-3-phosphate + Glycerol  (cytosol_0)
   Genes: COBRAProtein275 [Coprococcus_catus_GD7.fna_assembly.RAST.CDS.2028] or COBRAProtein276 [Coprococcus_catus_GD7.fna_assembly.RAST.CDS.595]

97. Lysophospholipase L1 (2-acylglycerophosphoglycerol, n-C16:1) (periplasm) (rxn08814_c0), EC 3.1.1.5
   H2O + 1-Acyl-sn-glycero-3-phosphoglycerol hexadec-9-enoyl ⇌ H+ + hexadecenoate + Glycerophosphoglycerol  (cytosol_0)
   Genes: COBRAProtein209 [Coprococcus_catus_GD7.fna_assembly.RAST.CDS.658]

98. Lysophospholipase L2 (2-acylglycerophosphoglycerol, n-C12:0) (rxn08845_c0), EC 3.1.1.5
   H2O + 2-Acyl-sn-glycero-3-phosphoglycerol dodecanoyl ⇌ H+ + ddca + Glycerophosphoglycerol  (cytosol_0)
   Genes: COBRAProtein209 [Coprococcus_catus_GD7.fna_assembly.RAST.CDS.658]

99. Lysophospholipase L1 (2-acylglycerophosphoglycerol, n-C12:0) (periplasm) (rxn08810_c0), EC 3.1.1.5
   H2O + 1-Acyl-sn-glycero-3-phosphoglycerol dodecanoyl ⇌ H+ + ddca + Glycerophosphoglycerol  (cytosol_0)
   Genes: COBRAProtein209 [Coprococcus_catus_GD7.fna_assembly.RAST.CDS.658]

100. Lysophospholipase L1 (2-acylglycerophosphoglycerol, n-C18:0) (periplasm) (rxn08815_c0), EC 3.1.1.5
   H2O + 1-Acyl-sn-glycero-3-phosphoglycerol octadecanoyl ⇌ H+ + Glycerophosphoglycerol + ocdca  (cytosol_0)
   Genes: COBRAProtein209 [Coprococcus_catus_GD7.fna_assembly.RAST.CDS.658]

101. Lysophospholipase L2 (2-acylglycerophosphoglycerol, n-C18:0) (rxn08850_c0), EC 3.1.1.5
   H2O + 2-Acyl-sn-glycero-3-phosphoglycerol octadecanoyl ⇌ H+ + Glycerophosphoglycerol + ocdca  (cytosol_0)
   Genes: COBRAProtein209 [Coprococcus_catus_GD7.fna_assembly.RAST.CDS.658]

102. Lysophospholipase L1 (2-acylglycerophosphoglycerol, n-C14:1) (periplasm) (rxn08812_c0), EC 3.1.1.5
   H2O + 1-Acyl-sn-glycero-3-phosphoglycerol tetradec-7-enoyl ⇌ H+ + Glycerophosphoglycerol + tetradecenoate  (cytosol_0)
   Genes: COBRAProtein209 [Coprococcus_catus_GD7.fna_assembly.RAST.CDS.658]

103. Lysophospholipase L2 (2-acylglycerophosphoglycerol, n-C14:0) (rxn08846_c0), EC 3.1.1.5
   H2O + 2-Acyl-sn-glycero-3-phosphoglycerol tetradecanoyl ⇌ H+ + Glycerophosphoglycerol + Myristic acid  (cytosol_0)
   Genes: COBRAProtein209 [Coprococcus_catus_GD7.fna_assembly.RAST.CDS.658]

104. Lysophospholipase L2 (2-acylglycerophosphoglycerol, n-C18:1) (rxn08851_c0), EC 3.1.1.5
   H2O + 2-Acyl-sn-glycero-3-phosphoglycerol octadec-11-enoyl ⇌ H+ + octadecenoate + Glycerophosphoglycerol  (cytosol_0)
   Genes: COBRAProtein209 [Coprococcus_catus_GD7.fna_assembly.RAST.CDS.658]

105. Lysophospholipase L1 (2-acylglycerophosphoglycerol, n-C14:0) (periplasm) (rxn08811_c0), EC 3.1.1.5
   H2O + 1-Acyl-sn-glycero-3-phosphoglycerol tetradecanoyl ⇌ H+ + Glycerophosphoglycerol + Myristic acid  (cytosol_0)
   Genes: COBRAProtein209 [Coprococcus_catus_GD7.fna_assembly.RAST.CDS.658]

106. Lysophospholipase L1 (2-acylglycerophosphoglycerol, n-C18:1) (periplasm) (rxn08816_c0), EC 3.1.1.5
   H2O + 1-Acyl-sn-glycero-3-phosphoglycerol octadec-11-enoyl ⇌ H+ + octadecenoate + Glycerophosphoglycerol  (cytosol_0)
   Genes: COBRAProtein209 [Coprococcus_catus_GD7.fna_assembly.RAST.CDS.658]

107. Lysophospholipase L2 (2-acylglycerophosphoglycerol, n-C16:1) (rxn08849_c0), EC 3.1.1.5
   H2O + 2-Acyl-sn-glycero-3-phosphoglycerol hexadec-9-enoyl ⇌ H+ + hexadecenoate + Glycerophosphoglycerol  (cytosol_0)
   Genes: COBRAProtein209 [Coprococcus_catus_GD7.fna_assembly.RAST.CDS.658]

108. fatty-acid--CoA ligase (hexadecenoate), peroxisomal (rxn09450_c0)
   CoA + ATP + hexadecenoate → PPi + AMP + Hexadecenoyl-CoA  (cytosol_0)
   Genes: COBRAProtein160 [Coprococcus_catus_GD7.fna_assembly.RAST.CDS.565] or COBRAProtein159 [Coprococcus_catus_GD7.fna_assembly.RAST.CDS.1755]

109. Lysophospholipase L2 (2-acylglycerophosphoethanolamine, n-C16:1) (rxn08842_c0), EC 3.1.1.5
   H2O + 2-Acyl-sn-glycero-3-phosphoethanolamine hexadec-9-enoyl ⇌ H+ + Glycerophosphoethanolamine + hexadecenoate  (cytosol_0)
   Genes: COBRAProtein209 [Coprococcus_catus_GD7.fna_assembly.RAST.CDS.658]

110. Lysophospholipase L1 (2-acylglycerophosphoethanolamine, n-C14:1) (periplasm) (rxn08805_c0), EC 3.1.1.5
   H2O + 1-Acyl-sn-glycero-3-phosphoethanolamine tetradec-7-enoyl ⇌ H+ + Glycerophosphoethanolamine + tetradecenoate  (cytosol_0)
   Genes: COBRAProtein209 [Coprococcus_catus_GD7.fna_assembly.RAST.CDS.658]

111. fatty-acid--CoA ligase (octadecenoate) (rxn09448_c0)
   CoA + ATP + octadecenoate → PPi + AMP + Octadecenoyl-CoA  (cytosol_0)
   Genes: COBRAProtein160 [Coprococcus_catus_GD7.fna_assembly.RAST.CDS.565] or COBRAProtein159 [Coprococcus_catus_GD7.fna_assembly.RAST.CDS.1755]

112. CDP-diacylglycerol synthetase (n-C12:0) (rxn08306_c0), EC 2.7.7.41
   CTP + 1,2-didodecanoyl-sn-glycerol 3-phosphate → PPi + H+ + CDP-1,2-didodecanoylglycerol  (cytosol_0)
   Genes: COBRAProtein222 [Coprococcus_catus_GD7.fna_assembly.RAST.CDS.3038]

113. CDP-diacylglycerol synthetase (n-C16:1) (rxn08310_c0), EC 2.7.7.41
   CTP + 1,2-dihexadec-9-enoyl-sn-glycerol 3-phosphate → PPi + H+ + CDP-1,2-dihexadec-9-enoylglycerol  (cytosol_0)
   Genes: COBRAProtein222 [Coprococcus_catus_GD7.fna_assembly.RAST.CDS.3038]

114. 1-tetradecanoyl-sn-glycerol 3-phosphate O-acyltransferase (n-C14:0) (rxn08084_c0), EC 2.3.1.51
   H+ + Myristoyl-ACP + 1-tetradecanoyl-sn-glycerol 3-phosphate → ACP + 1,2-ditetradecanoyl-sn-glycerol 3-phosphate  (cytosol_0)
   Genes: COBRAProtein220 [Coprococcus_catus_GD7.fna_assembly.RAST.CDS.1298] or COBRAProtein221 [Coprococcus_catus_GD7.fna_assembly.RAST.CDS.3336]

115. CDP-diacylglycerol synthetase (n-C14:0) (rxn08307_c0), EC 2.7.7.41
   1,2-ditetradecanoyl-sn-glycerol 3-phosphate + CTP → PPi + H+ + CDP-1,2-ditetradecanoylglycerol  (cytosol_0)
   Genes: COBRAProtein222 [Coprococcus_catus_GD7.fna_assembly.RAST.CDS.3038]

116. 12-methyl-3-hydroxy-tetra-decanoyl-ACP hydro-lyase (rxn05377_c0), EC 4.2.1.0
   12-methyl-3-hydroxy-tetra-decanoyl-ACP ⇌ H2O + 12-methyl-trans-tetra-dec-2-enoyl-ACP  (cytosol_0)
   Genes: COBRAProtein224 [Coprococcus_catus_GD7.fna_assembly.RAST.CDS.2471]

117. Lactose galactohydrolase (rxn00816_c0), EC 3.2.1.108, 3.2.1.23
   H2O + LACT ⇌ D-Glucose + Galactose  (cytosol_0)
   Genes: COBRAProtein230 [Coprococcus_catus_GD7.fna_assembly.RAST.CDS.75]

118. Amylomaltase (maltohexaose) (rxn08129_c0), EC 2.4.1.25
   Maltose + Maltohexaose ⇌ D-Glucose + Maltoheptaose  (cytosol_0)
   Genes: COBRAProtein266 [Coprococcus_catus_GD7.fna_assembly.RAST.CDS.1299] or COBRAProtein267 [Coprococcus_catus_GD7.fna_assembly.RAST.CDS.815]

119. diacylglycerol kinase (n-C14:1) (rxn08296_c0), EC 2.7.1.107
   ATP + 1,2-Diacyl-sn-glycerol ditetradec-7-enoyl → ADP + 1,2-ditetradec-7-enoyl-sn-glycerol 3-phosphate  (cytosol_0)
   Genes: COBRAProtein251 [Coprococcus_catus_GD7.fna_assembly.RAST.CDS.1857]

120. anteisoheptadecanoyl-Diacylglycerol kinase (rxn10254_c0), EC 2.7.1.107
   ATP + 1,2-Dianteisoheptadecanoyl-sn-glycerol ⇌ ADP + 1,2-dianteisoheptadecanoyl-sn-glycerol 3-phosphate  (cytosol_0)
   Genes: COBRAProtein251 [Coprococcus_catus_GD7.fna_assembly.RAST.CDS.1857]

121. anteisoheptadecanoyl-phosphatidate cytidylyltransferase (rxn10221_c0), EC 2.7.7.41
   CTP + 1,2-dianteisoheptadecanoyl-sn-glycerol 3-phosphate → PPi + H+ + CDP-1,2-dianteisoheptadecanoylglycerol  (cytosol_0)
   Genes: COBRAProtein222 [Coprococcus_catus_GD7.fna_assembly.RAST.CDS.3038]

122. 7-methyl-3-hydroxy-octanoyl-ACP hydro-lyase (rxn05390_c0), EC 4.2.1.0
   7-methyl-3-hydroxy-octanoyl-ACP ⇌ H2O + 7-methyl-trans-oct-2-enoyl-ACP  (cytosol_0)
   Genes: COBRAProtein224 [Coprococcus_catus_GD7.fna_assembly.RAST.CDS.2471]

123. NAD kinase (dTTP) (rxn10060_c0), EC 2.7.1.23
   NAD + TTP → H+ + NADP + dTDP  (cytosol_0)
   Genes: COBRAProtein130 [Coprococcus_catus_GD7.fna_assembly.RAST.CDS.110]

124. methionyl aminopeptidase (rxn12638_c0)
   H2O + gly-pro-L → Glycine + L-Proline  (cytosol_0)
   Genes: COBRAProtein192 [Coprococcus_catus_GD7.fna_assembly.RAST.CDS.852] or COBRAProtein191 [Coprococcus_catus_GD7.fna_assembly.RAST.CDS.2909] or COBRAProtein192 [Coprococcus_catus_GD7.fna_assembly.RAST.CDS.852] or COBRAProtein189 [Coprococcus_catus_GD7.fna_assembly.RAST.CDS.1410] or COBRAProtein190 [Coprococcus_catus_GD7.fna_assembly.RAST.CDS.172]

125. (S)-2-methylbutanoyl-CoA:oxygen 2,3-oxidoreductase (rxn02268_c0), EC 1.3.99.2
   O2 + 2 2-Methylbutyryl-CoA → 2 H2O + 2 Tiglyl-CoA  (cytosol_0)
   Genes: COBRAProtein331 [Coprococcus_catus_GD7.fna_assembly.RAST.CDS.1177] or COBRAProtein332 [Coprococcus_catus_GD7.fna_assembly.RAST.CDS.2726]

126. FACOAL150(anteiso) (rxn05248_c0), EC 6.2.1.3
   CoA + ATP + fa4 → PPi + AMP + fa4coa  (cytosol_0)
   Genes: COBRAProtein160 [Coprococcus_catus_GD7.fna_assembly.RAST.CDS.565] or COBRAProtein159 [Coprococcus_catus_GD7.fna_assembly.RAST.CDS.1755]

127. anteisopentadecanoyl-1-acylglycerol-3-phosphate O-acyltransferase (rxn10218_c0), EC 2.3.1.51
   fa4coa + 1-anteisopentadecanoyl-sn-glycerol 3-phosphate → H+ + CoA + 1,2-dianteisopentadecanoyl-sn-glycerol 3-phosphate  (cytosol_0)
   Genes: COBRAProtein221 [Coprococcus_catus_GD7.fna_assembly.RAST.CDS.3336]

128. anteisopentadecanoyl-phosphatidate cytidylyltransferase (rxn10224_c0), EC 2.7.7.41
   CTP + 1,2-dianteisopentadecanoyl-sn-glycerol 3-phosphate → PPi + H+ + CDP-1,2-dianteisopentadecanoylglycerol  (cytosol_0)
   Genes: COBRAProtein222 [Coprococcus_catus_GD7.fna_assembly.RAST.CDS.3038]

129. anteisopentadecanoyl-Diacylglycerol kinase (rxn10257_c0), EC 2.7.1.107
   ATP + 1,2-Dianteisopentadecanoyl-sn-glycerol ⇌ ADP + 1,2-dianteisopentadecanoyl-sn-glycerol 3-phosphate  (cytosol_0)
   Genes: COBRAProtein251 [Coprococcus_catus_GD7.fna_assembly.RAST.CDS.1857]

130. isopentadecanoyl-Diacylglycerol kinase (rxn10256_c0), EC 2.7.1.107
   ATP + 1,2-Diisopentadecanoyl-sn-glycerol ⇌ ADP + 1,2-diisopentadecanoyl-sn-glycerol 3-phosphate  (cytosol_0)
   Genes: COBRAProtein251 [Coprococcus_catus_GD7.fna_assembly.RAST.CDS.1857]

131. isopentadecanoyl-phosphatidate cytidylyltransferase (rxn10223_c0), EC 2.7.7.41
   CTP + 1,2-diisopentadecanoyl-sn-glycerol 3-phosphate → PPi + H+ + CDP-1,2-diisopentadecanoylglycerol  (cytosol_0)
   Genes: COBRAProtein222 [Coprococcus_catus_GD7.fna_assembly.RAST.CDS.3038]

132. stearoyl-1-acylglycerol-3-phosphate O-acyltransferase (rxn10213_c0), EC 2.3.1.51
   H+ + strcoa + 1-octadecanoyl-sn-glycerol 3-phosphate → CoA + 1,2-dioctadecanoyl-sn-glycerol 3-phosphate  (cytosol_0)
   Genes: COBRAProtein221 [Coprococcus_catus_GD7.fna_assembly.RAST.CDS.3336]

133. CDP-diacylglycerol synthetase (n-C18:0) (rxn08311_c0), EC 2.7.7.41
   CTP + 1,2-dioctadecanoyl-sn-glycerol 3-phosphate → PPi + H+ + CDP-1,2-dioctadecanoylglycerol  (cytosol_0)
   Genes: COBRAProtein222 [Coprococcus_catus_GD7.fna_assembly.RAST.CDS.3038]

134. diacylglycerol kinase (n-C18:1) (rxn08300_c0), EC 2.7.1.107
   ATP + 1,2-Diacyl-sn-glycerol dioctadec-11-enoyl ⇌ ADP + 1,2-dioctadec-11-enoyl-sn-glycerol 3-phosphate  (cytosol_0)
   Genes: COBRAProtein251 [Coprococcus_catus_GD7.fna_assembly.RAST.CDS.1857]

135. CDP-diacylglycerol synthetase (n-C18:1) (rxn08312_c0), EC 2.7.7.41
   CTP + 1,2-dioctadec-11-enoyl-sn-glycerol 3-phosphate → PPi + H+ + CDP-1,2-dioctadec-11-enoylglycerol  (cytosol_0)
   Genes: COBRAProtein222 [Coprococcus_catus_GD7.fna_assembly.RAST.CDS.3038]

136. diacylglycerol kinase (n-C16:0) (rxn08297_c0), EC 2.7.1.107
   ATP + 1,2-Diacyl-sn-glycerol dihexadecanoyl → ADP + 1,2-dihexadecanoyl-sn-glycerol 3-phosphate  (cytosol_0)
   Genes: COBRAProtein251 [Coprococcus_catus_GD7.fna_assembly.RAST.CDS.1857]

137. Undecaprenyl-diphospho-N-acetylmuramoyl-(N-acetylglucosamine)- (rxn03406_c0), EC 6.3.1.2
   ATP + NH3 + Undecaprenyl-diphospho-N-acetylmuramoyl-(N-acetylglucosamine)-L-alanyl-D-glutamyl-L-lysyl-D-alanyl-D-alanine → H+ + ADP + Phosphate + Undecaprenyl-diphospho-N-acetylmuramoyl-(N-acetylglucosamine)-L-alanyl-D-glutaminyl-L-lysyl-D-alanyl-D-alanine  (cytosol_0)
   Genes: COBRAProtein376 [Coprococcus_catus_GD7.fna_assembly.RAST.CDS.3290]

138. guanylate kinase (GMP:dATP) (rxn09562_c0)
   H+ + dATP + GMP ⇌ dADP + GDP  (cytosol_0)
   Genes: COBRAProtein394 [Coprococcus_catus_GD7.fna_assembly.RAST.CDS.2396] or COBRAProtein393 [Coprococcus_catus_GD7.fna_assembly.RAST.CDS.2134]

139. 6-methyl-3-hydroxy-octanoyl-ACP hydro-lyase (rxn05365_c0), EC 4.2.1.0
   6-methyl-3-hydroxy-octanoyl-ACP ⇌ H2O + 6-methyl-trans-oct-2-enoyl-ACP  (cytosol_0)
   Genes: COBRAProtein224 [Coprococcus_catus_GD7.fna_assembly.RAST.CDS.2471]

140. RNA transcription (rxn13784_c0)
   → RNA transcription  (cytosol_0)
   Genes: (COBRAProtein407 [Coprococcus_catus_GD7.fna_assembly.RAST.CDS.1701] or COBRAProtein409 [Coprococcus_catus_GD7.fna_assembly.RAST.CDS.2581]) and COBRAProtein406 [Coprococcus_catus_GD7.fna_assembly.RAST.CDS.1403] and COBRAProtein411 [Coprococcus_catus_GD7.fna_assembly.RAST.CDS.495] and COBRAProtein408 [Coprococcus_catus_GD7.fna_assembly.RAST.CDS.1752] and (COBRAProtein404 [Coprococcus_catus_GD7.fna_assembly.RAST.CDS.1333] or COBRAProtein405 [Coprococcus_catus_GD7.fna_assembly.RAST.CDS.1334]) and COBRAProtein410 [Coprococcus_catus_GD7.fna_assembly.RAST.CDS.3045] and (COBRAProtein405 [Coprococcus_catus_GD7.fna_assembly.RAST.CDS.1334] or COBRAProtein404 [Coprococcus_catus_GD7.fna_assembly.RAST.CDS.1333])

141. murein D,D-carboxypeptidase (murein5p4p) (periplasm) (rxn08893_c0), EC 3.4.16.4
   H2O + two linked disacharide pentapeptide and tetrapeptide murein units (uncrosslinked, middle of chain) ⇌ D-Alanine + two linked disacharide tetrapeptide murein units (uncrosslinked, middle of chain)  (cytosol_0)
   Genes: COBRAProtein423 [Coprococcus_catus_GD7.fna_assembly.RAST.CDS.1869] or COBRAProtein420 [Coprococcus_catus_GD7.fna_assembly.RAST.CDS.1168] or COBRAProtein421 [Coprococcus_catus_GD7.fna_assembly.RAST.CDS.1845] or COBRAProtein428 [Coprococcus_catus_GD7.fna_assembly.RAST.CDS.792] or COBRAProtein425 [Coprococcus_catus_GD7.fna_assembly.RAST.CDS.2306] or COBRAProtein426 [Coprococcus_catus_GD7.fna_assembly.RAST.CDS.3303] or COBRAProtein424 [Coprococcus_catus_GD7.fna_assembly.RAST.CDS.1903] or COBRAProtein427 [Coprococcus_catus_GD7.fna_assembly.RAST.CDS.550] or COBRAProtein422 [Coprococcus_catus_GD7.fna_assembly.RAST.CDS.1861]

142. murein D,D-carboxypeptidase (murein5px4p) (periplasm) (rxn08890_c0), EC 3.4.16.4
   H2O + two disacharide linked murein units, pentapeptide crosslinked tetrapeptide (A2pm->D-ala) (middle of chain) ⇌ D-Alanine + two disacharide linked murein units, tetrapeptide corsslinked tetrapeptide (A2pm->D-ala) (middle of chain)  (cytosol_0)
   Genes: COBRAProtein426 [Coprococcus_catus_GD7.fna_assembly.RAST.CDS.3303] or COBRAProtein424 [Coprococcus_catus_GD7.fna_assembly.RAST.CDS.1903] or COBRAProtein427 [Coprococcus_catus_GD7.fna_assembly.RAST.CDS.550] or COBRAProtein422 [Coprococcus_catus_GD7.fna_assembly.RAST.CDS.1861] or COBRAProtein428 [Coprococcus_catus_GD7.fna_assembly.RAST.CDS.792] or COBRAProtein425 [Coprococcus_catus_GD7.fna_assembly.RAST.CDS.2306] or COBRAProtein423 [Coprococcus_catus_GD7.fna_assembly.RAST.CDS.1869] or COBRAProtein420 [Coprococcus_catus_GD7.fna_assembly.RAST.CDS.1168] or COBRAProtein421 [Coprococcus_catus_GD7.fna_assembly.RAST.CDS.1845]

143. stearoyl-lipoteichoic acid synthesis (n=24), unlinked, D-alanine substituted (rxn10318_c0)
   24 ATP + 24 D-Alanine + Stearoyllipoteichoic acid (n=24), linked, unsubstituted → 24 PPi + 48 H+ + 24 AMP + Stearoyllipoteichoic acid (n=24), linked, D-alanine substituted  (cytosol_0)
   Genes: unknown gene

144. D-alanine-poly(phosphoribitol) ligase (rxn10191_c0), EC 6.1.1.13
   45 ATP + 45 D-Alanine + Prenol-45n teichoic acid → 45 PPi + 90 H+ + 45 AMP + Prenol-45n teichoic acid-alanine substituted  (cytosol_0)
   Genes: unknown gene

145. 3-hydroxyacyl-[acyl-carrier-protein] dehydratase (n-C18:1) (rxn07980_c0), EC 4.2.1.61
   (R)-3-hydroxy-cis-vacc-11-enoyl-[acyl-carrier protein] ⇌ H2O + trans-3-cis-11-vacceoyl-[acyl-carrier protein]  (cytosol_0)
   Genes: COBRAProtein224 [Coprococcus_catus_GD7.fna_assembly.RAST.CDS.2471]

146. aldehyde dehydrogenase (aminoacetaldehyde, NAD) (rxn05735_c0)
   H2O + NAD + Aminoacetaldehyde → 2 H+ + Glycine + NADH  (cytosol_0)
   Genes: COBRAProtein30 [Coprococcus_catus_GD7.fna_assembly.RAST.CDS.3246]

147. aminopeptidase (rxn12643_c0), EC 3.4.13.18
   H2O + Ala-Leu → L-Alanine + L-Leucine  (cytosol_0)
   Genes: COBRAProtein192 [Coprococcus_catus_GD7.fna_assembly.RAST.CDS.852] or COBRAProtein191 [Coprococcus_catus_GD7.fna_assembly.RAST.CDS.2909] or COBRAProtein192 [Coprococcus_catus_GD7.fna_assembly.RAST.CDS.852] or COBRAProtein189 [Coprococcus_catus_GD7.fna_assembly.RAST.CDS.1410] or COBRAProtein190 [Coprococcus_catus_GD7.fna_assembly.RAST.CDS.172]

148. FACOAL170(anteiso) (rxn05251_c0), EC 6.2.1.3
   CoA + ATP + fa12 → PPi + AMP + fa12coa  (cytosol_0)
   Genes: COBRAProtein159 [Coprococcus_catus_GD7.fna_assembly.RAST.CDS.1755] or COBRAProtein160 [Coprococcus_catus_GD7.fna_assembly.RAST.CDS.565]

149. anteisoheptadecanoyl-1-acylglycerol-3-phosphate O-acyltransferase (rxn10215_c0), EC 2.3.1.51
   fa12coa + 1-anteisoheptadecanoyl-sn-glycerol 3-phosphate → H+ + CoA + 1,2-dianteisoheptadecanoyl-sn-glycerol 3-phosphate  (cytosol_0)
   Genes: COBRAProtein221 [Coprococcus_catus_GD7.fna_assembly.RAST.CDS.3336]

150. Protein biosynthesis (rxn13782_c0)
   → Protein biosynthesis  (cytosol_0)
   Genes: COBRAProtein482 [Coprococcus_catus_GD7.fna_assembly.RAST.CDS.1328] or (COBRAProtein520 [Coprococcus_catus_GD7.fna_assembly.RAST.CDS.1802] and COBRAProtein493 [Coprococcus_catus_GD7.fna_assembly.RAST.CDS.1416] and COBRAProtein511 [Coprococcus_catus_GD7.fna_assembly.RAST.CDS.1483] and COBRAProtein530 [Coprococcus_catus_GD7.fna_assembly.RAST.CDS.2549] and COBRAProtein529 [Coprococcus_catus_GD7.fna_assembly.RAST.CDS.2427] and COBRAProtein537 [Coprococcus_catus_GD7.fna_assembly.RAST.CDS.331] and COBRAProtein516 [Coprococcus_catus_GD7.fna_assembly.RAST.CDS.1749] and COBRAProtein498 [Coprococcus_catus_GD7.fna_assembly.RAST.CDS.1421] and COBRAProtein535 [Coprococcus_catus_GD7.fna_assembly.RAST.CDS.3061] and COBRAProtein533 [Coprococcus_catus_GD7.fna_assembly.RAST.CDS.2899] and COBRAProtein485 [Coprococcus_catus_GD7.fna_assembly.RAST.CDS.1402] and COBRAProtein499 [Coprococcus_catus_GD7.fna_assembly.RAST.CDS.1422] and COBRAProtein536 [Coprococcus_catus_GD7.fna_assembly.RAST.CDS.3062] and COBRAProtein481 [Coprococcus_catus_GD7.fna_assembly.RAST.CDS.1327] and COBRAProtein512 [Coprococcus_catus_GD7.fna_assembly.RAST.CDS.1521] and COBRAProtein543 [Coprococcus_catus_GD7.fna_assembly.RAST.CDS.3439] and COBRAProtein521 [Coprococcus_catus_GD7.fna_assembly.RAST.CDS.1928] and COBRAProtein527 [Coprococcus_catus_GD7.fna_assembly.RAST.CDS.2079] and COBRAProtein484 [Coprococcus_catus_GD7.fna_assembly.RAST.CDS.1393] and COBRAProtein478 [Coprococcus_catus_GD7.fna_assembly.RAST.CDS.1322] and COBRAProtein518 [Coprococcus_catus_GD7.fna_assembly.RAST.CDS.1769] and COBRAProtein519 [Coprococcus_catus_GD7.fna_assembly.RAST.CDS.1798] and COBRAProtein500 [Coprococcus_catus_GD7.fna_assembly.RAST.CDS.1423] and COBRAProtein507 [Coprococcus_catus_GD7.fna_assembly.RAST.CDS.1430] and COBRAProtein517 [Coprococcus_catus_GD7.fna_assembly.RAST.CDS.1763] and COBRAProtein505 [Coprococcus_catus_GD7.fna_assembly.RAST.CDS.1428] and COBRAProtein539 [Coprococcus_catus_GD7.fna_assembly.RAST.CDS.333] and COBRAProtein522 [Coprococcus_catus_GD7.fna_assembly.RAST.CDS.1930] and COBRAProtein490 [Coprococcus_catus_GD7.fna_assembly.RAST.CDS.1413] and COBRAProtein547 [Coprococcus_catus_GD7.fna_assembly.RAST.CDS.494] and COBRAProtein549 [Coprococcus_catus_GD7.fna_assembly.RAST.CDS.525] and COBRAProtein513 [Coprococcus_catus_GD7.fna_assembly.RAST.CDS.1523] and COBRAProtein545 [Coprococcus_catus_GD7.fna_assembly.RAST.CDS.3494] and COBRAProtein492 [Coprococcus_catus_GD7.fna_assembly.RAST.CDS.1415] and COBRAProtein504 [Coprococcus_catus_GD7.fna_assembly.RAST.CDS.1427] and COBRAProtein525 [Coprococcus_catus_GD7.fna_assembly.RAST.CDS.2022] and COBRAProtein523 [Coprococcus_catus_GD7.fna_assembly.RAST.CDS.194] and COBRAProtein503 [Coprococcus_catus_GD7.fna_assembly.RAST.CDS.1426] and COBRAProtein506 [Coprococcus_catus_GD7.fna_assembly.RAST.CDS.1429] and COBRAProtein480 [Coprococcus_catus_GD7.fna_assembly.RAST.CDS.1326] and COBRAProtein538 [Coprococcus_catus_GD7.fna_assembly.RAST.CDS.332] and COBRAProtein546 [Coprococcus_catus_GD7.fna_assembly.RAST.CDS.386] and COBRAProtein510 [Coprococcus_catus_GD7.fna_assembly.RAST.CDS.1433] and COBRAProtein509 [Coprococcus_catus_GD7.fna_assembly.RAST.CDS.1432] and COBRAProtein531 [Coprococcus_catus_GD7.fna_assembly.RAST.CDS.2595] and COBRAProtein541 [Coprococcus_catus_GD7.fna_assembly.RAST.CDS.3382] and COBRAProtein487 [Coprococcus_catus_GD7.fna_assembly.RAST.CDS.1405] and COBRAProtein508 [Coprococcus_catus_GD7.fna_assembly.RAST.CDS.1431] and COBRAProtein496 [Coprococcus_catus_GD7.fna_assembly.RAST.CDS.1419] and COBRAProtein542 [Coprococcus_catus_GD7.fna_assembly.RAST.CDS.3389] and COBRAProtein514 [Coprococcus_catus_GD7.fna_assembly.RAST.CDS.1551] and COBRAProtein495 [Coprococcus_catus_GD7.fna_assembly.RAST.CDS.1418] and COBRAProtein528 [Coprococcus_catus_GD7.fna_assembly.RAST.CDS.2321] and (COBRAProtein476 [Coprococcus_catus_GD7.fna_assembly.RAST.CDS.122] or COBRAProtein544 [Coprococcus_catus_GD7.fna_assembly.RAST.CDS.3440]) and COBRAProtein515 [Coprococcus_catus_GD7.fna_assembly.RAST.CDS.1739] and COBRAProtein488 [Coprococcus_catus_GD7.fna_assembly.RAST.CDS.1406] and COBRAProtein540 [Coprococcus_catus_GD7.fna_assembly.RAST.CDS.3381] and COBRAProtein534 [Coprococcus_catus_GD7.fna_assembly.RAST.CDS.3025] and COBRAProtein502 [Coprococcus_catus_GD7.fna_assembly.RAST.CDS.1425] and COBRAProtein501 [Coprococcus_catus_GD7.fna_assembly.RAST.CDS.1424] and COBRAProtein497 [Coprococcus_catus_GD7.fna_assembly.RAST.CDS.1420] and COBRAProtein548 [Coprococcus_catus_GD7.fna_assembly.RAST.CDS.506] and COBRAProtein526 [Coprococcus_catus_GD7.fna_assembly.RAST.CDS.2024] and COBRAProtein483 [Coprococcus_catus_GD7.fna_assembly.RAST.CDS.1392] and COBRAProtein494 [Coprococcus_catus_GD7.fna_assembly.RAST.CDS.1417] and COBRAProtein475 [Coprococcus_catus_GD7.fna_assembly.RAST.CDS.117] and COBRAProtein486 [Coprococcus_catus_GD7.fna_assembly.RAST.CDS.1404] and COBRAProtein477 [Coprococcus_catus_GD7.fna_assembly.RAST.CDS.132] and COBRAProtein489 [Coprococcus_catus_GD7.fna_assembly.RAST.CDS.1407] and COBRAProtein524 [Coprococcus_catus_GD7.fna_assembly.RAST.CDS.1965] and COBRAProtein491 [Coprococcus_catus_GD7.fna_assembly.RAST.CDS.1414] and COBRAProtein532 [Coprococcus_catus_GD7.fna_assembly.RAST.CDS.2873]) or COBRAProtein474 [Coprococcus_catus_GD7.fna_assembly.RAST.CDS.1098] or COBRAProtein479 [Coprococcus_catus_GD7.fna_assembly.RAST.CDS.1325]